SRR9220281.asm1 (Gibbons-Lab/2021_microbiome_course_data): Fatty Acid Metabolism
Organism: an organism or community that the file does not name
13 reactions and 3 genes.
The model file names no subsystems; reactions are grouped by the subsystem or pathway that their identifiers have in BiGG, VMH, KEGG or MetaCyc, so a group may be only a fragment of its pathway.

1. 2 4 dienoyl CoA reductase (24DECOAR)
   2 trans 4 cis decadienoyl CoA + H+ + NADPH => Trans-Dec-2-enoyl-CoA + NADP+  (cytosol)
   Genes: k141_74_50

2. Fatty acid  CoA ligase  hexanoate (FACOAL60i)
   ATP + CoA + Hexanoate (n-C6:0) => AMP + Hexanoyl-CoA (n-C6:0CoA) + Diphosphate  (cytosol)

3. FAD_11
   CoA + FAD + NAD+ + Octanoyl-CoA (n-C8:0CoA) + 2 H+ => Acetyl-CoA + FADH2 + Hexacosanoyl-CoA + NADH  (cytosol)

4. FAD_12
   CoA + FAD + Hexacosanoyl-CoA + NAD+ => Acetyl-CoA + Butanoyl-CoA + FADH2 + NADH + 2 H+  (cytosol)

5. FAD_13
   Butanoyl-CoA + CoA + FAD + 3 H2O + NAD+ => 2 Acetyl-CoA + FADH2 + 3 H+ + NADH  (cytosol)

6. FAO11
   ATP + 8 CoA + 6 FAD + 7 H2O + Hexadecenoate (n-C16:1) + 7 NAD+ => 8 Acetyl-CoA + AMP + 6 FADH2 + 7 H+ + 7 NADH + Diphosphate  (cytosol)

7. Fatty acid oxidation (n-C16:0) (FAO2)
   ATP + 8 CoA + 7 FAD + 7 H2O + Hexadecanoate (n-C16:0) + 7 NAD+ => 8 Acetyl-CoA + AMP + 7 FADH2 + 7 H+ + 7 NADH + Diphosphate  (cytosol)

8. Fatty acid oxidation (octadecanoate) (FAO3)
   ATP + 9 CoA + 8 FAD + 8 H2O + 8 NAD+ + Octadecanoate (n-C18:0) => 9 Acetyl-CoA + AMP + 8 FADH2 + 8 H+ + 8 NADH + Diphosphate  (cytosol)

9. Fatty acid synthase  n C100 (FAS100), EC 2.3.1.85
   3 H+ + Malonyl CoA + 2 NADPH + Octanoate (n-C8:0) => CO2 + CoA + Decanoate (n-C10:0) + H2O + 2 NADP+  (cytosol)

10. Fatty acid synthase  n C120 (FAS120), EC 2.3.1.85
   Decanoate (n-C10:0) + 3 H+ + Malonyl CoA + 2 NADPH => CO2 + CoA + Dodecanoate (n-C12:0) + H2O + 2 NADP+  (cytosol)

11. Fatty acid synthase  n C140 (FAS140), EC 2.3.1.85
   Dodecanoate (n-C12:0) + 3 H+ + Malonyl CoA + 2 NADPH => CO2 + CoA + H2O + 2 NADP+ + Tetradecanoate (n-C14:0)  (cytosol)
   Genes: k141_75_113

12. Fatty acid oxidation (tetradecanoate) (FAO1)
   ATP + 7 CoA + 6 FAD + 6 H2O + 6 NAD+ + Tetradecanoate (n-C14:0) => 7 Acetyl-CoA + AMP + 6 FADH2 + 6 H+ + 6 NADH + Diphosphate  (cytosol)

13. Malonyl-CoA Decarboxylase cytoplasmic (MCD), EC 4.1.1.9
   H+ + Malonyl CoA => Acetyl-CoA + CO2  (cytosol)
   Genes: k141_56_53

Genes: k141_74_50, k141_75_113, k141_56_53